One subsystem of SRR9206004.asm1 (Gibbons-Lab/2021_microbiome_course_data), a genome-scale metabolic model of an organism or community that the file does not name: 7 reactions and 4 genes.
The model file names no subsystems; reactions are grouped by the subsystem or pathway that their identifiers have in BiGG, VMH, KEGG or MetaCyc, so a group may be only a fragment of its pathway.

1. 3  nucleotidase  3  AMP, EC 3.1.3.6
   3 AMP + H2O ⇌ Adenosine + Phosphate  (cytosol)
   Genes: k141_40_37

2. 3  nucleotidase  3  UMP, EC 3.1.3.6
   3 UMP + H2O ⇌ Phosphate + Uridine  (cytosol)
   Genes: k141_40_37 or k141_5_343

3. 3  nucleotidase  3  cMP, EC 3.1.3.6
   3 CMP + H2O ⇌ Cytidine + Phosphate  (cytosol)
   Genes: k141_40_37 or k141_5_343

4. 3  nucleotidase  guanosine 3  phosphate, EC 3.1.3.6
   Guanosine 3 phosphate + H2O ⇌ Guanosine + Phosphate  (cytosol)
   Genes: k141_40_37 or k141_5_343

5. Deoxycytidine kinase, EC 2.7.1.145, 2.7.1.213, 2.7.1.74
   ATP + Deoxycytidine → ADP + DCMP + H+  (cytosol)
   Genes: k141_5_149

6. Phosphoribosylformylglycinamidine synthase, EC 6.3.5.3
   ATP + N2-Formyl-N1-(5-phospho-D-ribosyl)glycinamide + L-Glutamine + H2O → ADP + 2-(Formamido)-N1-(5-phospho-D-ribosyl)acetamidine + L-Glutamate + 2 H+ + Phosphate  (cytosol)
   Genes: k141_5_26

7. Uricase, EC 1.7.3.3
   2 H2O + O2 + Urate → Allantoin + CO2 + Hydrogen peroxide  (cytosol)

Genes: k141_40_37, k141_5_343, k141_5_149, k141_5_26

Subsystem: Nucleotides and nucleic acids